# Metabolic pathways - Shigella flexneri Shi06HN006 (serotype Yv) (part 5 of 10)
KEGG pathway sfs01100
Organism: Shigella flexneri Shi06HN006 (serotype Yv) (Prokaryotes > Bacteria > Enterobacteria > Shigella)
Genes are placed on KEGG's reference pathway by orthology. The organism may not use every step.

[Molybdenum cofactor biosynthesis, GTP => molybdenum cofactor (module M00880, complete in this genome)]
Step 2: (8S)-3',8-Cyclo-7,8-dihydroguanosine 5'-triphosphate <=> Precursor Z. (8S)-3',8-Cyclo-7,8-dihydroguanosine 5'-triphosphate + H2O <=> Precursor Z + Diphosphate (R11372, EC 4.6.1.17). Catalysed by cyclic pyranopterin monophosphate synthase: SFyv_1036.
Step 3: Precursor Z <=> Molybdopterin. Precursor Z + 2 Thiocarboxy-[sulfur-carrier protein] <=> Molybdopterin + 2 Sulfur-carrier protein (R09395, EC 2.8.1.12). Catalysed by molybdopterin synthase catalytic subunit: SFyv_1039.
Step 4: Molybdopterin <=> Adenylated molybdopterin. ATP + Molybdopterin <=> Diphosphate + Adenylated molybdopterin (R09726, EC 2.7.7.75). Catalysed by molybdopterin adenylyltransferase: SFyv_1034; molybdopterin adenylyltransferase: SFyv_0012.
Step 5: Adenylated molybdopterin <=> Molybdoenzyme molybdenum cofactor. Adenylated molybdopterin + Molybdate <=> Molybdoenzyme molybdenum cofactor + AMP + H2O (R09735, EC 2.10.1.1). Catalysed by molybdopterin molybdotransferase: SFyv_1099.

[Pyrimidine degradation, uracil => 3-hydroxypropanoate (module M00939, complete in this genome)]
Step 1: Uracil <=> (Z)-3-Ureidoacrylate peracid. Uracil + Reduced FMN + Oxygen <=> (Z)-3-Ureidoacrylate peracid + FMN (R09936, EC 1.14.99.46). Catalysed by pyrimidine oxygenase: SFyv_1433; flavin reductase: SFyv_1425.
Step 2: (Z)-3-Ureidoacrylate peracid <=> (Z)-3-Peroxyaminoacrylate. (Z)-3-Ureidoacrylate peracid + H2O <=> (Z)-3-Peroxyaminoacrylate + Carbamate (R09947, EC 3.5.1.110). Catalysed by ureidoacrylate peracid hydrolase: SFyv_1432.
Step 3: (Z)-3-Peroxyaminoacrylate <=> Aminoacrylate (R09982). Catalysed by aminoacrylate peracid reductase: SFyv_1429.
Step 4: Aminoacrylate <=> 3-Oxopropanoate. Aminoacrylate + H2O <=> 3-Oxopropanoate + Ammonia (R09983, EC 3.5.1.-). Catalysed by aminoacrylate hydrolase: SFyv_1428.
Step 5: 3-Oxopropanoate <=> 3-Hydroxypropanoate. 3-Hydroxypropanoate + NADP+ <=> 3-Oxopropanoate + NADPH + H+ (R09289, EC 1.1.1.-). Catalysed by 3-hydroxypropanoate dehydrogenase: SFyv_1427; 3-hydroxy acid dehydrogenase / malonic semialdehyde reductase: SFyv_2286.

[GABA (gamma-Aminobutyrate) shunt (module M00027, complete in this genome)]
Step 1: L-Glutamate <=> 4-Aminobutanoate. L-Glutamate <=> 4-Aminobutanoate + CO2 (R00261, EC 4.1.1.15). Catalysed by glutamate decarboxylase: SFyv_2542, SFyv_5195.
Step 2: 4-Aminobutanoate <=> Succinate semialdehyde. 4-Aminobutanoate + 2-Oxoglutarate <=> Succinate semialdehyde + L-Glutamate (R01648, EC 2.6.1.19). Catalysed by 4-aminobutyrate aminotransferase: SFyv_1934; 4-aminobutyrate aminotransferase / (S)-3-amino-2-methylpropionate transaminase / 5-aminovalerate transaminase: SFyv_3900.
Step 3: Succinate semialdehyde <=> Succinate. Succinate semialdehyde + NAD+ + H2O <=> Succinate + NADH + H+ (R00713, EC 1.2.1.16, 1.2.1.24). Catalysed by succinate-semialdehyde dehydrogenase / glutarate-semialdehyde dehydrogenase: SFyv_3896, SFyv_3897; succinate-semialdehyde dehydrogenase: SFyv_2304. Alternatively: Succinate semialdehyde + NADP+ + H2O <=> Succinate + NADPH + H+ (R00714, EC 1.2.1.16, 1.2.1.79). Catalysed by succinate-semialdehyde dehydrogenase / glutarate-semialdehyde dehydrogenase: SFyv_3896, SFyv_3897; succinate-semialdehyde dehydrogenase: SFyv_2304.

[Adenine ribonucleotide biosynthesis, IMP => ADP,ATP (module M00049, complete in this genome)]
Step 1: IMP <=> N6-(1,2-Dicarboxyethyl)-AMP. GTP + IMP + L-Aspartate <=> GDP + Orthophosphate + N6-(1,2-Dicarboxyethyl)-AMP (R01135, EC 6.3.4.4). Catalysed by adenylosuccinate synthase: SFyv_6287.
Step 2: N6-(1,2-Dicarboxyethyl)-AMP <=> AMP. N6-(1,2-Dicarboxyethyl)-AMP <=> Fumarate + AMP (R01083, EC 4.3.2.2). Catalysed by adenylosuccinate lyase: SFyv_1714.
Step 3: AMP <=> ADP. ATP + AMP <=> 2 ADP (R00127, EC 2.7.4.3). Catalysed by adenylate kinase: SFyv_0570.
Step 4: ADP <=> ATP. ATP + NDP <=> ADP + Nucleoside triphosphate (R00331, EC 2.7.4.6). Catalysed by nucleoside-diphosphate kinase: SFyv_3721.

[Polyamine biosynthesis, arginine => agmatine => putrescine => spermidine (module M00133, complete in this genome)]
Step 1: L-Arginine <=> Agmatine. L-Arginine <=> Agmatine + CO2 (R00566, EC 4.1.1.19). Catalysed by arginine decarboxylase: SFyv_5961; arginine decarboxylase: SFyv_4249.
Step 2: Agmatine <=> Putrescine. Agmatine + H2O <=> Putrescine + Urea (R01157, EC 3.5.3.11). Catalysed by agmatinase: SFyv_4244.
Step 3: New starting compound: S-Adenosyl-L-methionine <=> S-Adenosylmethioninamine. S-Adenosyl-L-methionine + H+ <=> S-Adenosylmethioninamine + CO2 (R00178, EC 4.1.1.50). Catalysed by S-adenosylmethionine decarboxylase: SFyv_0157.
Step 4: S-Adenosylmethioninamine + Putrescine <=> Spermidine. S-Adenosylmethioninamine + Putrescine <=> 5'-Methylthioadenosine + Spermidine (R01920, EC 2.5.1.16). Catalysed by spermidine synthase: SFyv_0158.

[CMP-KDO biosynthesis, ribulose-5P => CMP-KDO (module M00063, complete in this genome)]
Step 1: D-Ribulose 5-phosphate <=> D-Arabinose 5-phosphate. D-Arabinose 5-phosphate <=> D-Ribulose 5-phosphate (R01530, EC 5.3.1.13). Catalysed by arabinose-5-phosphate isomerase: SFyv_4698.
Step 2: D-Arabinose 5-phosphate <=> 3-Deoxy-D-manno-octulosonate 8-phosphate. 3-Deoxy-D-manno-octulosonate 8-phosphate + Orthophosphate <=> Phosphoenolpyruvate + D-Arabinose 5-phosphate + H2O (R03254, EC 2.5.1.55). Catalysed by 2-dehydro-3-deoxyphosphooctonate aldolase (KDO 8-P synthase): SFyv_1814.
Step 3: 3-Deoxy-D-manno-octulosonate 8-phosphate <=> 3-Deoxy-D-manno-octulosonate. 3-Deoxy-D-manno-octulosonate 8-phosphate + H2O <=> 3-Deoxy-D-manno-octulosonate + Orthophosphate (R03350, EC 3.1.3.45). Catalysed by 3-deoxy-D-manno-octulosonate 8-phosphate phosphatase (KDO 8-P phosphatase): SFyv_4699.
Step 4: 3-Deoxy-D-manno-octulosonate <=> CMP-3-deoxy-D-manno-octulosonate. CTP + 3-Deoxy-D-manno-octulosonate <=> Diphosphate + CMP-3-deoxy-D-manno-octulosonate (R03351, EC 2.7.7.38). Catalysed by 3-deoxy-manno-octulosonate cytidylyltransferase (CMP-KDO synthetase): SFyv_1290.

[Assimilatory sulfate reduction, sulfate => H2S (module M00176, complete in this genome)]
Step 1: Sulfate <=> Adenylyl sulfate. ATP + Sulfate <=> Diphosphate + Adenylyl sulfate (R00529, EC 2.7.7.4). Catalysed by sulfate adenylyltransferase subunit 1: SFyv_4023; sulfate adenylyltransferase subunit 2: SFyv_4024.
Step 2: Adenylyl sulfate <=> 3'-Phosphoadenylyl sulfate. ATP + Adenylyl sulfate <=> ADP + 3'-Phosphoadenylyl sulfate (R00509, EC 2.7.1.25). Catalysed by adenylylsulfate kinase: SFyv_4022.
Step 3: 3'-Phosphoadenylyl sulfate <=> Sulfite. Thioredoxin + 3'-Phosphoadenylyl sulfate <=> Thioredoxin disulfide + Sulfite + Adenosine 3',5'-bisphosphate (R02021, EC 1.8.4.8). Catalysed by phosphoadenosine phosphosulfate reductase: SFyv_4028.
Step 4: Sulfite <=> Hydrogen sulfide. Hydrogen sulfide + 3 NADP+ + 3 H2O <=> Sulfite + 3 NADPH + 3 H+ (R00858, EC 1.8.1.2). Catalysed by sulfite reductase (NADPH) flavoprotein alpha-component: SFyv_4030; sulfite reductase (NADPH) hemoprotein beta-component: SFyv_4029.

[Glycine cleavage system (module M00621, complete in this genome)]
Step 1: Glycine + Lipoylprotein <=> [Protein]-S8-aminomethyldihydrolipoyllysine + CO2 (R03425, EC 1.4.4.2). Catalysed by glycine cleavage system P protein (glycine dehydrogenase): SFyv_4192.
Step 2: [Protein]-S8-aminomethyldihydrolipoyllysine + Tetrahydrofolate <=> Dihydrolipoylprotein + 5,10-Methylenetetrahydrofolate + Ammonia (R04125, EC 2.1.2.10). Catalysed by glycine cleavage system T protein (aminomethyltransferase): SFyv_4196.
Step 3: Dihydrolipoylprotein <=> Lipoylprotein. Dihydrolipoylprotein + NAD+ <=> Lipoylprotein + NADH + H+ (R03815, EC 1.8.1.4). Catalysed by dihydrolipoyl dehydrogenase: SFyv_0147.
Step 4: From the substrate of step 2: Glycine + Tetrahydrofolate <=> Ammonia + 5,10-Methylenetetrahydrofolate. Glycine + Tetrahydrofolate + NAD+ <=> 5,10-Methylenetetrahydrofolate + Ammonia + CO2 + NADH + H+ (R01221, EC 1.4.1.27). Catalysed by glycine cleavage system P protein (glycine dehydrogenase): SFyv_4192; dihydrolipoyl dehydrogenase: SFyv_0147; glycine cleavage system T protein (aminomethyltransferase): SFyv_4196; glycine cleavage system H protein: SFyv_4193.

[Galactose degradation, Leloir pathway, galactose => alpha-D-glucose-1P (module M00632, complete in this genome)]
Step 1: D-Galactose <=> alpha-D-Galactose (R10619, EC 5.1.3.3). Catalysed by aldose 1-epimerase: SFyv_0765, SFyv_3755, SFyv_5709.
Step 2: alpha-D-Galactose <=> alpha-D-Galactose 1-phosphate. ATP + alpha-D-Galactose <=> ADP + alpha-D-Galactose 1-phosphate (R01092, EC 2.7.1.6). Catalysed by galactokinase: SFyv_0764.
Step 3: alpha-D-Galactose 1-phosphate + UDP-glucose <=> UDP-alpha-D-galactose + D-Glucose 1-phosphate. UDP-glucose + alpha-D-Galactose 1-phosphate <=> D-Glucose 1-phosphate + UDP-alpha-D-galactose (R00955, EC 2.7.7.12). Catalysed by UDPglucose--hexose-1-phosphate uridylyltransferase: SFyv_0763.
Step 4: UDP-alpha-D-galactose <=> UDP-glucose. UDP-glucose <=> UDP-alpha-D-galactose (R00291, EC 5.1.3.2). Catalysed by UDP-glucose 4-epimerase: SFyv_0762.

[Leucine biosynthesis, 2-oxoisovalerate => 2-oxoisocaproate (module M00432, complete in this genome)]
Step 1: 3-Methyl-2-oxobutanoic acid + Acetyl-CoA <=> alpha-Isopropylmalate. alpha-Isopropylmalate + CoA <=> Acetyl-CoA + 3-Methyl-2-oxobutanoic acid + H2O (R01213, EC 2.3.3.13). Catalysed by 2-isopropylmalate synthase: SFyv_0092.
Step 2: alpha-Isopropylmalate => (2R,3S)-3-Isopropylmalate. alpha-Isopropylmalate <=> 2-Isopropylmaleate + H2O (R03968, EC 4.2.1.33). Catalysed by 3-isopropylmalate/(R)-2-methylmalate dehydratase large subunit: SFyv_0090; 3-isopropylmalate/(R)-2-methylmalate dehydratase small subunit: SFyv_0089. Then: (2R,3S)-3-Isopropylmalate <=> 2-Isopropylmaleate + H2O (R04001, EC 4.2.1.33). Catalysed by 3-isopropylmalate/(R)-2-methylmalate dehydratase large subunit: SFyv_0090; 3-isopropylmalate/(R)-2-methylmalate dehydratase small subunit: SFyv_0089.
Step 3: (2R,3S)-3-Isopropylmalate <=> 4-Methyl-2-oxopentanoate. (2R,3S)-3-Isopropylmalate + NAD+ <=> (2S)-2-Isopropyl-3-oxosuccinate + NADH + H+ (R04426, EC 1.1.1.85). Catalysed by 3-isopropylmalate dehydrogenase: SFyv_0091. Then: 4-Methyl-2-oxopentanoate + CO2 <=> (2S)-2-Isopropyl-3-oxosuccinate (R01652). Non-enzymatic.

[Fatty acid biosynthesis, initiation (module M00082, complete in this genome)]
Step 1: Acetyl-CoA <=> Malonyl-CoA. ATP + Acetyl-CoA + HCO3- <=> ADP + Orthophosphate + Malonyl-CoA (R00742, EC 6.4.1.2). Catalysed by acetyl-CoA carboxylase, biotin carboxylase subunit: SFyv_4775; acetyl-CoA carboxylase carboxyl transferase subunit alpha: SFyv_0242; acetyl-CoA carboxylase carboxyl transferase subunit beta: SFyv_3473; acetyl-CoA carboxylase biotin carboxyl carrier protein: SFyv_4773.
Step 2: Malonyl-CoA <=> Malonyl-[acyl-carrier protein]. Malonyl-CoA + Acyl-carrier protein <=> CoA + Malonyl-[acyl-carrier protein] (R01626, EC 2.3.1.39). Catalysed by [acyl-carrier-protein] S-malonyltransferase: SFyv_1633.
Step 3: From the substrate of step 1: Acetyl-CoA <=> Acetyl-[acyl-carrier protein]. Reaction R01624. No gene is listed for this step.
Step 4: Acetyl-[acyl-carrier protein] + Malonyl-[acyl-carrier protein] <=> Acetoacetyl-[acp]. Reaction R04355 (SFyv_3482, SFyv_1637), as in step 1 of module M00083.
Alternative to steps 3-4: Acetyl-CoA + Malonyl-[acyl-carrier protein] <=> Acetoacetyl-[acp]. Acetyl-CoA + Malonyl-[acyl-carrier protein] <=> Acetoacetyl-[acp] + CoA + CO2 (R10707, EC 2.3.1.180). Catalysed by 3-oxoacyl-[acyl-carrier-protein] synthase III: SFyv_1632.

[Pyruvate oxidation, pyruvate => acetyl-CoA (module M00307, complete in this genome)]
Step 1: Pyruvate + Thiamin diphosphate => 2-(alpha-Hydroxyethyl)thiamine diphosphate. Pyruvate + Thiamin diphosphate <=> 2-(alpha-Hydroxyethyl)thiamine diphosphate + CO2 (R00014, EC 1.2.4.1, 2.2.1.6). Catalysed by pyruvate dehydrogenase E1 component: SFyv_0143; acetolactate synthase I/II/III large subunit: SFyv_0096, SFyv_5478, SFyv_5558; acetolactate synthase I/III small subunit: SFyv_0097, SFyv_5480; acetolactate synthase II small subunit: SFyv_5559.
Step 2: 2-(alpha-Hydroxyethyl)thiamine diphosphate + Enzyme N6-(lipoyl)lysine <=> [Dihydrolipoyllysine-residue acetyltransferase] S-acetyldihydrolipoyllysine + Thiamin diphosphate (R03270, EC 1.2.4.1). Catalysed by pyruvate dehydrogenase E1 component: SFyv_0143.
Step 3: [Dihydrolipoyllysine-residue acetyltransferase] S-acetyldihydrolipoyllysine => Acetyl-CoA + Enzyme N6-(dihydrolipoyl)lysine. Acetyl-CoA + Enzyme N6-(dihydrolipoyl)lysine <=> CoA + [Dihydrolipoyllysine-residue acetyltransferase] S-acetyldihydrolipoyllysine (R02569, EC 2.3.1.12). Catalysed by pyruvate dehydrogenase E2 component (dihydrolipoyllysine-residue acetyltransferase): SFyv_0145.
Alternative to steps 1-3: Pyruvate <=> Acetyl-CoA. Pyruvate + CoA + NAD+ <=> Acetyl-CoA + CO2 + NADH + H+ (R00209, EC 1.2.1.104). Catalysed by pyruvate dehydrogenase E1 component: SFyv_0143; dihydrolipoyl dehydrogenase: SFyv_0147; pyruvate dehydrogenase E2 component (dihydrolipoyllysine-residue acetyltransferase): SFyv_0145. Alternatively: 2 Reduced ferredoxin + Acetyl-CoA + CO2 + 2 H+ <=> 2 Oxidized ferredoxin + Pyruvate + CoA (R01196, EC 1.2.7.1). Catalysed by pyruvate-ferredoxin/flavodoxin oxidoreductase: SFyv_2668. Alternatively: Pyruvate + CoA + Oxidized flavodoxin <=> Acetyl-CoA + CO2 + Reduced flavodoxin (R10866, EC 1.2.8.1). Catalysed by pyruvate-ferredoxin/flavodoxin oxidoreductase: SFyv_2668.
Step 4: Enzyme N6-(dihydrolipoyl)lysine <=> Enzyme N6-(lipoyl)lysine. Reaction R07618 (SFyv_0147), as in step 6 of module M00009.

[dTDP-L-Rha biosynthesis, Glc-1P => dTDP-L-Rha (module M00793, complete in this genome)]
Step 1: D-Glucose 1-phosphate <=> dTDP-glucose. dTTP + D-Glucose 1-phosphate <=> Diphosphate + dTDP-glucose (R02328, EC 2.7.7.24). Catalysed by glucose-1-phosphate thymidylyltransferase: SFyv_3055, SFyv_5581.
Step 2: dTDP-glucose <=> dTDP-4-oxo-6-deoxy-D-glucose. dTDP-glucose <=> dTDP-4-oxo-6-deoxy-D-glucose + H2O (R06513, EC 4.2.1.46). Catalysed by dTDP-glucose 4,6-dehydratase: SFyv_3058, SFyv_5580.
Step 3: dTDP-4-oxo-6-deoxy-D-glucose <=> dTDP-4-dehydro-beta-L-rhamnose (R06514, EC 5.1.3.13). Catalysed by dTDP-4-dehydrorhamnose 3,5-epimerase: SFyv_3054.
Step 4: dTDP-4-dehydro-beta-L-rhamnose <=> dTDP-L-rhamnose. dTDP-L-rhamnose + NADP+ <=> dTDP-4-dehydro-beta-L-rhamnose + NADPH + H+ (R02777, EC 1.1.1.133). Catalysed by dTDP-4-dehydrorhamnose reductase: SFyv_3057.

[Glycogen biosynthesis, glucose-1P => glycogen/starch (module M00854, complete in this genome)]
Step 1: D-Glucose 1-phosphate <=> UDP-glucose. UTP + D-Glucose 1-phosphate <=> Diphosphate + UDP-glucose (R00289, EC 2.7.7.9). Catalysed by UTP--glucose-1-phosphate uridylyltransferase: SFyv_1838, SFyv_3059.
Step 2: UDP-glucose <=> Amylose. Reaction R00292. No gene is listed for this step.
Step 3: From the substrate of step 1: D-Glucose 1-phosphate <=> ADP-glucose. ATP + D-Glucose 1-phosphate <=> Diphosphate + ADP-glucose (R00948, EC 2.7.7.27). Catalysed by glucose-1-phosphate adenylyltransferase: SFyv_4985.
Step 4: ADP-glucose <=> Amylose. ADP-glucose + Amylose <=> ADP + Amylose (R02421, EC 2.4.1.21). Catalysed by starch synthase: SFyv_4984.
Step 5: Amylose <=> Starch (R02110, EC 2.4.1.18). Catalysed by 1,4-alpha-glucan branching enzyme: SFyv_4988.

[Lipoic acid biosynthesis, plants and bacteria, octanoyl-ACP => dihydrolipoyl-E2/H (module M00881, complete in this genome)]
Step 1: Octanoyl-[acp] <=> [Lipoyl-carrier protein E2]-N6-octanoyl-L-lysine. Octanoyl-[acp] + Lipoyl-carrier protein E2 <=> [Lipoyl-carrier protein E2]-N6-octanoyl-L-lysine + Acyl-carrier protein (R12427, EC 2.3.1.181). Catalysed by lipoyl(octanoyl) transferase: SFyv_0924.
Step 2: [Lipoyl-carrier protein E2]-N6-octanoyl-L-lysine <=> Enzyme N6-(dihydrolipoyl)lysine. [Lipoyl-carrier protein E2]-N6-octanoyl-L-lysine + [Fe-S] cluster scaffold protein carrying a [4Fe-4S]2+ cluster + 2 S-Adenosyl-L-methionine + 2 Reduced [2Fe-2S] ferredoxin + 8 H+ <=> Enzyme N6-(dihydrolipoyl)lysine + [Fe-S] cluster scaffold protein + 2 Hydrogen sulfide + 4 Fe2+ + 2 L-Methionine + 2 5'-Deoxyadenosine + 2 Oxidized [2Fe-2S] ferredoxin (R12423, EC 2.8.1.8). Catalysed by lipoyl synthase: SFyv_0927.
Step 3: From the substrate of step 1: Octanoyl-[acp] <=> [Glycine cleavage system H]-N6-octanoyl-L-lysine. Octanoyl-[acp] + Glycine cleavage system H <=> [Glycine cleavage system H]-N6-octanoyl-L-lysine + Acyl-carrier protein (R12428, EC 2.3.1.181). Catalysed by lipoyl(octanoyl) transferase: SFyv_0924.
Step 4: [Glycine cleavage system H]-N6-octanoyl-L-lysine <=> Dihydrolipoylprotein. [Glycine cleavage system H]-N6-octanoyl-L-lysine + [Fe-S] cluster scaffold protein carrying a [4Fe-4S]2+ cluster + 2 S-Adenosyl-L-methionine + 2 Reduced [2Fe-2S] ferredoxin + 8 H+ <=> Dihydrolipoylprotein + [Fe-S] cluster scaffold protein + 2 Hydrogen sulfide + 4 Fe2+ + 2 L-Methionine + 2 5'-Deoxyadenosine + 2 Oxidized [2Fe-2S] ferredoxin (R12424, EC 2.8.1.8). Catalysed by lipoyl synthase: SFyv_0927.

[Aerobactin biosynthesis, lysine => aerobactin (module M00918, complete in this genome)]
Step 1: L-Lysine <=> N6-Hydroxy-L-lysine. L-Lysine + Oxygen + NADPH + H+ <=> N6-Hydroxy-L-lysine + NADP+ + H2O (R00448, EC 1.14.13.59). Catalysed by lysine N6-hydroxylase: SFyv_5371.
Step 2: N6-Hydroxy-L-lysine <=> N6-Acetyl-N6-hydroxy-L-lysine. Acetyl-CoA + N6-Hydroxy-L-lysine <=> CoA + N6-Acetyl-N6-hydroxy-L-lysine (R03168, EC 2.3.1.102). Catalysed by acetyl CoA:N6-hydroxylysine acetyl transferase: SFyv_5369.
Step 3: N6-Acetyl-N6-hydroxy-L-lysine + Citrate <=> N2-Citryl-N6-acetyl-N6-hydroxy-L-lysine. Citrate + N6-Acetyl-N6-hydroxy-L-lysine + ATP <=> N2-Citryl-N6-acetyl-N6-hydroxy-L-lysine + AMP + Diphosphate (R10090, EC 6.3.2.38). Catalysed by N2-citryl-N6-acetyl-N6-hydroxylysine synthase: SFyv_5368.
Step 4: N2-Citryl-N6-acetyl-N6-hydroxy-L-lysine <=> Aerobactin. N2-Citryl-N6-acetyl-N6-hydroxy-L-lysine + N6-Acetyl-N6-hydroxy-L-lysine + ATP <=> Aerobactin + AMP + Diphosphate (R10091, EC 6.3.2.39). Catalysed by aerobactin synthase: SFyv_5370.

[Thiamine salvage pathway, HMP/HET => TMP (module M00899, complete in this genome)]
Step 1: 5-(2-Hydroxyethyl)-4-methylthiazole <=> 4-Methyl-5-(2-phosphooxyethyl)thiazole. ATP + 5-(2-Hydroxyethyl)-4-methylthiazole <=> ADP + 4-Methyl-5-(2-phosphooxyethyl)thiazole (R04448, EC 2.7.1.50). Catalysed by hydroxyethylthiazole kinase: SFyv_3130.
Step 2: New starting compound: 4-Amino-5-hydroxymethyl-2-methylpyrimidine <=> 4-Amino-2-methyl-5-(phosphooxymethyl)pyrimidine. ATP + 4-Amino-5-hydroxymethyl-2-methylpyrimidine <=> ADP + 4-Amino-2-methyl-5-(phosphooxymethyl)pyrimidine (R03471, EC 2.7.1.49). Catalysed by hydroxymethylpyrimidine/phosphomethylpyrimidine kinase: SFyv_3129.
Step 3: 4-Amino-2-methyl-5-(phosphooxymethyl)pyrimidine <=> 4-Amino-5-hydroxymethyl-2-methylpyrimidine diphosphate. Reaction R04509 (SFyv_3129), as in step 7 of module M00127.
Step 4: 4-Amino-5-hydroxymethyl-2-methylpyrimidine diphosphate + 4-Methyl-5-(2-phosphooxyethyl)thiazole <=> Thiamin monophosphate. 4-Amino-5-hydroxymethyl-2-methylpyrimidine diphosphate + 4-Methyl-5-(2-phosphooxyethyl)thiazole <=> Diphosphate + Thiamin monophosphate (R03223, EC 2.5.1.3). Catalysed by thiamine-phosphate pyrophosphorylase: SFyv_5889.

[dTDP-D-Fuc4NAc biosynthesis, Glc-1P => dTDP-D-Fuc4NAc (module M01025, complete in this genome)]
Step 1: D-Glucose 1-phosphate <=> dTDP-glucose. Reaction R02328 (SFyv_3055, SFyv_5581), as in step 1 of module M00793.
Step 2: dTDP-glucose <=> dTDP-4-oxo-6-deoxy-D-glucose. Reaction R06513 (SFyv_3058, SFyv_5580), as in step 2 of module M00793.
Step 3: dTDP-4-oxo-6-deoxy-D-glucose <=> dTDP-4-amino-4,6-dideoxy-D-galactose. dTDP-4-amino-4,6-dideoxy-D-galactose + 2-Oxoglutarate <=> dTDP-4-oxo-6-deoxy-D-glucose + L-Glutamate (R04438, EC 2.6.1.59). Catalysed by dTDP-4-amino-4,6-dideoxygalactose transaminase: SFyv_5583.
Step 4: dTDP-4-amino-4,6-dideoxy-D-galactose <=> dTDP-4-acetamido-4,6-dideoxy-alpha-D-galactose. Acetyl-CoA + dTDP-4-amino-4,6-dideoxy-D-galactose <=> CoA + dTDP-4-acetamido-4,6-dideoxy-alpha-D-galactose (R10142, EC 2.3.1.210). Catalysed by dTDP-4-amino-4,6-dideoxy-D-galactose acyltransferase: SFyv_5582.

[Serine biosynthesis, glycerate-3P => serine (module M00020, complete in this genome)]
Step 1: 3-Phospho-D-glycerate <=> 3-Phosphonooxypyruvate. 3-Phospho-D-glycerate + NAD+ <=> 3-Phosphonooxypyruvate + NADH + H+ (R01513, EC 1.1.1.95). Catalysed by D-3-phosphoglycerate dehydrogenase / 2-oxoglutarate reductase: SFyv_4204.
Step 2: 3-Phosphonooxypyruvate <=> O-Phospho-L-serine. O-Phospho-L-serine + 2-Oxoglutarate <=> 3-Phosphonooxypyruvate + L-Glutamate (R04173, EC 2.6.1.52). Catalysed by phosphoserine aminotransferase: SFyv_1272.
Step 3: O-Phospho-L-serine <=> L-Serine. O-Phospho-L-serine + H2O <=> L-Serine + Orthophosphate (R00582, EC 3.1.3.3). Catalysed by phosphoserine phosphatase: SFyv_6417.

[Phenylalanine biosynthesis, chorismate => phenylpyruvate => phenylalanine (module M00024, complete in this genome)]
Step 1: Chorismate <=> Prephenate (R01715, EC 5.4.99.5). Catalysed by chorismate mutase / prephenate dehydratase: SFyv_3854; chorismate mutase / prephenate dehydrogenase: SFyv_3855.
Step 2: Prephenate <=> Phenylpyruvate. Prephenate <=> Phenylpyruvate + H2O + CO2 (R01373, EC 4.2.1.51). Catalysed by chorismate mutase / prephenate dehydratase: SFyv_3854.
Step 3: Phenylpyruvate <=> L-Phenylalanine. L-Phenylalanine + 2-Oxoglutarate <=> Phenylpyruvate + L-Glutamate (R00694, EC 2.6.1.1, 2.6.1.57, 2.6.1.9). Catalysed by aspartate aminotransferase: SFyv_1307; histidinol-phosphate aminotransferase: SFyv_3037; aromatic-amino-acid transaminase: SFyv_6031.

[Tyrosine biosynthesis, chorismate => HPP => tyrosine (module M00025, complete in this genome)]
Step 1: Chorismate <=> Prephenate. Reaction R01715 (SFyv_3854, SFyv_3855), as in step 1 of module M00024.
Step 2: Prephenate <=> 3-(4-Hydroxyphenyl)pyruvate. Prephenate + NAD+ <=> 3-(4-Hydroxyphenyl)pyruvate + CO2 + NADH + H+ (R01728, EC 1.3.1.12). Catalysed by chorismate mutase / prephenate dehydrogenase: SFyv_3855.
Step 3: 3-(4-Hydroxyphenyl)pyruvate <=> L-Tyrosine. L-Tyrosine + 2-Oxoglutarate <=> 3-(4-Hydroxyphenyl)pyruvate + L-Glutamate (R00734, EC 2.6.1.1, 2.6.1.57, 2.6.1.9). Catalysed by aspartate aminotransferase: SFyv_1307; histidinol-phosphate aminotransferase: SFyv_3037; aromatic-amino-acid transaminase: SFyv_6031.

[Proline biosynthesis, glutamate => proline (module M00015, complete in this genome)]
Step 1: L-Glutamate <=> L-Glutamyl 5-phosphate. ATP + L-Glutamate <=> ADP + L-Glutamyl 5-phosphate (R00239, EC 2.7.2.11). Catalysed by glutamate 5-kinase: SFyv_0401.
Step 2: L-Glutamyl 5-phosphate <=> L-Glutamate 5-semialdehyde. L-Glutamate 5-semialdehyde + Orthophosphate + NADP+ <=> L-Glutamyl 5-phosphate + NADPH + H+ (R03313, EC 1.2.1.41). Catalysed by glutamate-5-semialdehyde dehydrogenase: SFyv_0402.
Step 3: L-Glutamate 5-semialdehyde <=> (S)-1-Pyrroline-5-carboxylate. L-Glutamate 5-semialdehyde <=> (S)-1-Pyrroline-5-carboxylate + H2O (R03314). Non-enzymatic.
Step 4: (S)-1-Pyrroline-5-carboxylate <=> L-Proline. L-Proline + NADP+ <=> (S)-1-Pyrroline-5-carboxylate + NADPH + H+ (R01251, EC 1.5.1.2). Catalysed by pyrroline-5-carboxylate reductase: SFyv_0439.

[Phosphatidylethanolamine (PE) biosynthesis, PA => PS => PE (module M00093, complete in this genome)]
Step 1: Phosphatidate <=> CDP-diacylglycerol. CTP + Phosphatidate <=> Diphosphate + CDP-diacylglycerol (R01799, EC 2.7.7.41). Catalysed by phosphatidate cytidylyltransferase: SFyv_0228, SFyv_2648.
Step 2: CDP-diacylglycerol <=> Phosphatidylserine. CDP-diacylglycerol + L-Serine <=> CMP + Phosphatidylserine (R01800, EC 2.7.8.8). Catalysed by CDP-diacylglycerol---serine O-phosphatidyltransferase: SFyv_3836.
Step 3: Phosphatidylserine <=> Phosphatidylethanolamine. Phosphatidylserine <=> Phosphatidylethanolamine + CO2 (R02055, EC 4.1.1.65). Catalysed by phosphatidylserine decarboxylase: SFyv_6269.

[Arginine biosynthesis, ornithine => arginine (module M00844, complete in this genome)]
Step 1: Carbamoyl phosphate + L-Ornithine <=> L-Citrulline. Carbamoyl phosphate + L-Ornithine <=> Orthophosphate + L-Citrulline (R01398, EC 2.1.3.3). Catalysed by ornithine carbamoyltransferase: SFyv_6149.
Step 2: L-Citrulline + L-Aspartate <=> N-(L-Arginino)succinate. ATP + L-Citrulline + L-Aspartate <=> AMP + Diphosphate + N-(L-Arginino)succinate (R01954, EC 6.3.4.5). Catalysed by argininosuccinate synthase: SFyv_4665.
Step 3: N-(L-Arginino)succinate <=> L-Arginine + Fumarate. N-(L-Arginino)succinate <=> Fumarate + L-Arginine (R01086, EC 4.3.2.1). Catalysed by argininosuccinate lyase: SFyv_5844.

[Sulfoquinovose degradation, sulfoglycolytic Embden-Meyerhof pathway, beta-sulfoquinovose => (S)-DHPS (module M01049, complete in this genome)]
Step 1: 6-Sulfo-beta-D-quinovose <=> 6-Deoxy-6-sulfo-D-fructose (R10765, EC 5.3.1.31). Catalysed by sulfoquinovose isomerase: SFyv_5710.
Step 2: 6-Deoxy-6-sulfo-D-fructose <=> 6-Deoxy-6-sulfo-D-fructose 1-phosphate. ATP + 6-Deoxy-6-sulfo-D-fructose <=> ADP + 6-Deoxy-6-sulfo-D-fructose 1-phosphate (R10970, EC 2.7.1.184). Catalysed by sulfofructose kinase: SFyv_5713.
Step 3: 6-Deoxy-6-sulfo-D-fructose 1-phosphate <=> (2S)-3-Sulfolactaldehyde. 6-Deoxy-6-sulfo-D-fructose 1-phosphate <=> Glycerone phosphate + (2S)-3-Sulfolactaldehyde (R10760, EC 4.1.2.57). Catalysed by sulfofructosephosphate aldolase: SFyv_5711.
Step 4: (2S)-3-Sulfolactaldehyde <=> (2S)-2,3-Dihydroxypropane-1-sulfonate. (2S)-2,3-Dihydroxypropane-1-sulfonate + NAD+ <=> (2S)-3-Sulfolactaldehyde + NADH + H+ (R10719, EC 1.1.1.373). Catalysed by 4-hydroxybutyrate dehydrogenase / sulfolactaldehyde 3-reductase: SFyv_5712.

[GDP-Man biosynthesis, Fru-6P => GDP-Man (module M01000, complete in this genome)]
Step 1: D-Fructose 6-phosphate <=> D-Mannose 6-phosphate. D-Mannose 6-phosphate <=> D-Fructose 6-phosphate (R00772, EC 5.3.1.8). Catalysed by mannose-6-phosphate isomerase: SFyv_2391.
Step 2: D-Mannose 6-phosphate <=> D-Mannose 1-phosphate (R01818, EC 5.4.2.8). Catalysed by phosphomannomutase: SFyv_3068.
Step 3: D-Mannose 1-phosphate <=> GDP-mannose. GTP + D-Mannose 1-phosphate <=> Diphosphate + GDP-mannose (R00885, EC 2.7.7.13). Catalysed by mannose-1-phosphate guanylyltransferase: SFyv_3070.

[Cysteine biosynthesis, serine => cysteine (module M00021, complete in this genome)]
Step 1: L-Serine <=> O-Acetyl-L-serine. L-Serine + Acetyl-CoA <=> O-Acetyl-L-serine + CoA (R00586, EC 2.3.1.30). Catalysed by serine O-acetyltransferase: SFyv_5271.
Step 2: O-Acetyl-L-serine + Hydrogen sulfide <=> L-Cysteine. O-Acetyl-L-serine + Hydrogen sulfide <=> L-Cysteine + Acetate (R00897, EC 2.5.1.47). Catalysed by cysteine synthase: SFyv_3583.

[C10-C20 isoprenoid biosynthesis, bacteria (module M00364, complete in this genome)]
Step 1: Dimethylallyl diphosphate + Isopentenyl diphosphate <=> Geranyl diphosphate. Dimethylallyl diphosphate + Isopentenyl diphosphate <=> Diphosphate + Geranyl diphosphate (R01658, EC 2.5.1.1). Catalysed by farnesyl diphosphate synthase: SFyv_0481.
Step 2: Geranyl diphosphate + Isopentenyl diphosphate <=> trans,trans-Farnesyl diphosphate. Geranyl diphosphate + Isopentenyl diphosphate <=> Diphosphate + trans,trans-Farnesyl diphosphate (R02003, EC 2.5.1.10). Catalysed by farnesyl diphosphate synthase: SFyv_0481.
Step 3: trans,trans-Farnesyl diphosphate + Isopentenyl diphosphate <=> Geranylgeranyl diphosphate. Reaction R02061. No gene is listed for this step.

[Glutathione biosynthesis, glutamate => glutathione (module M00118, complete in this genome)]
Step 1: L-Glutamate <=> gamma-L-Glutamyl-L-cysteine. ATP + L-Glutamate + L-Cysteine <=> ADP + Orthophosphate + gamma-L-Glutamyl-L-cysteine (R00894, EC 6.3.2.2). Catalysed by glutamate---cysteine ligase: SFyv_3937; glutamate---cysteine ligase / carboxylate-amine ligase: SFyv_0663.
Step 2: gamma-L-Glutamyl-L-cysteine <=> Glutathione. ATP + gamma-L-Glutamyl-L-cysteine + Glycine <=> ADP + Orthophosphate + Glutathione (R00497, EC 6.3.2.3). Catalysed by glutathione synthase: SFyv_4258.

[Phosphate acetyltransferase-acetate kinase pathway, acetyl-CoA => acetate (module M00579, complete in this genome)]
Step 1: Acetyl-CoA <=> Acetyl phosphate. Acetyl-CoA + Orthophosphate <=> CoA + Acetyl phosphate (R00230, EC 2.3.1.8). Catalysed by phosphate acetyltransferase: SFyv_3450.
Step 2: Acetyl phosphate <=> Acetate. ATP + Acetate <=> ADP + Acetyl phosphate (R00315, EC 2.7.2.1). Catalysed by acetate kinase: SFyv_3447.

[Glycogen degradation, glycogen => glucose-6P (module M00855, complete in this genome)]
Step 1: Starch <=> D-Glucose 1-phosphate. Starch + Orthophosphate <=> Amylose + D-Glucose 1-phosphate (R02111, EC 2.4.1.1). Catalysed by glycogen phosphorylase: SFyv_4966, SFyv_4983; 4-alpha-glucanotransferase: SFyv_4964; glycogen debranching enzyme: SFyv_4986.
Step 2: D-Glucose 1-phosphate <=> D-Glucose 6-phosphate (R08639, EC 5.4.2.2). Catalysed by phosphoglucomutase: SFyv_0859.

[GDP-L-Fuc biosynthesis, GDP-Man => GDP-L-Fuc (module M01016, complete in this genome)]
Step 1: GDP-mannose <=> GDP-4-dehydro-6-deoxy-D-mannose. GDP-mannose <=> GDP-4-dehydro-6-deoxy-D-mannose + H2O (R00888, EC 4.2.1.47). Catalysed by GDPmannose 4,6-dehydratase: SFyv_3076.
